Glycerol metabolism in Ralstonia pseudosolanacearum GMI1000
Subsystem of Ralstonia solanacearum GMI1000 iRP1476 (SysBioInra/RBApy), a genome-scale metabolic model of Ralstonia pseudosolanacearum GMI1000. It holds 3 reactions and 4 genes.

- D_Glyceraldehyde + H2O + NAD+ => Nicotinamide adenine dinucleotide reduced + 2 proton H + R Glycerate in the cytoplasm. D Glyceraldehyde dehydrogenase (EC 1.2.1.3), encoded by (RSc2110) or (RSc2350).
- D_Glyceraldehyde + Nicotinamide adenine dinucleotide phosphate reduced + proton H => Glycerol + NADP+ in the cytoplasm. alcohol dehydrogenase glycerol nadp (EC 1.1.1.2), encoded by RSp1124.
- Glycerol 2 phosphate + H2O => Glycerol + Phosphate in the cytoplasm. glycerol 2 phosphate phosphatase (EC 3.1.3.19), encoded by RSc1160.

Genes: RSc2110, RSc2350, RSp1124, RSc1160